One subsystem of Gut microbiome atlas model msp_0183, a genome-scale metabolic model of [Acetobacter] sp. 46 36 & CAG:267 / Alphaproteobacteria bacterium UBA7083 (metagenomic species pangenome msp_0183): 13 reactions.
The model file names no subsystems; reactions are grouped by the subsystem or pathway that their identifiers have in BiGG, VMH, KEGG or MetaCyc, so a group may be only a fragment of its pathway.

1. (R)-Mevalonate:NADP+ oxidoreductase (CoA acylating), EC 1.1.1.34
   2 NADP + CoA + Mevalonic acid <-> 2 NADPH + 2 H+ + HMG-CoA  (cytosol)

2. ATP:(R)-mevalonate 5-phosphotransferase, EC 2.7.1.36
   ATP + Mevalonic acid -> ADP + 5-phosphomevalonate  (cytosol)

3. ATP:(R)-5-phosphomevalonate phosphotransferase, EC 2.7.4.2
   ATP + 5-phosphomevalonate <-> ADP + 5-diphosphomevalonate  (cytosol)

4. ATP:(R)-5-diphosphomevalonate carboxy-lyase (dehydrating), EC 4.1.1.33
   ATP + 5-diphosphomevalonate -> ADP + Phosphate + CO2 + Isopentenyldiphosphate  (cytosol)

5. Isopentenyl-diphosphate delta3-delta2-isomerase, EC 5.3.3.2
   Isopentenyldiphosphate <-> DMAPP  (cytosol)

6. Dimethylallyl-diphosphate:isopentenyl-diphosphate, EC 2.5.1.1, 2.5.1.10, 2.5.1.29
   Isopentenyldiphosphate + DMAPP -> PPi + Geranyldiphosphate  (cytosol)

7. Geranyl-diphosphate:isopentenyl-diphosphate geranyltrans-transferase, EC 2.5.1.1, 2.5.1.10, 2.5.1.29
   Isopentenyldiphosphate + Geranyldiphosphate -> PPi + Farnesyldiphosphate  (cytosol)

8. decaprenyl synthase, EC 2.5.1.91
   7 Isopentenyldiphosphate + Farnesyldiphosphate -> 7 PPi + all trans Decaprenyl diphosphate  (cytosol)

9. di-trans,poly-cis-Decaprenyl-diphosphate:isopentenyl-diphosphate, EC 2.5.1.31
   7 Isopentenyldiphosphate + trans,trans,cis-Geranylgeranyl diphosphate -> 7 PPi + Bactoprenyl diphosphate  (cytosol)

10. CTP: 2-C-Methyl-D-erythritol 4-phosphate cytidylyltransferase, EC 2.7.7.60
   CTP + 2-C-methyl-D-erythritol4-phosphate <-> PPi + 4--cytidine5-diphospho-2-C-methyl-D-erythritol  (cytosol)

11. (E)-4-hydroxy-3-methylbut-2-en-1-yl-diphosphate:oxidized ferredoxinoxidoreductase (hydrating), EC 1.17.7.1
   2-C-methyl-D-erythritol2-4-cyclodiphosphate + 2 Reducedferredoxin <-> H2O + 1-Hydroxy-2-methyl-2-butenyl 4-diphosphate + 2 Oxidizedferredoxin  (cytosol)

12. isopentenyl-diphosphate:NAD(P)+ oxidoreductase, EC 1.17.1.2
   NADPH + H+ + 1-Hydroxy-2-methyl-2-butenyl 4-diphosphate -> H2O + NADP + Isopentenyldiphosphate  (cytosol)

13. 1-hydroxy-2-methyl-2-(E)-butenyl 4-diphosphate reductase (dmpp), EC 1.17.1.2
   NADH + H+ + 1-Hydroxy-2-methyl-2-butenyl 4-diphosphate -> H2O + NAD + DMAPP  (cytosol)

Subsystem: Terpenoid backbone biosynthesis